cob(II)yrinate a,c-diamide biosynthesis II (late cobalt incorporation) in an organism or community that the file does not name
Subsystem of bin_007 (David-Lee86/min-com-choc), a genome-scale metabolic model of an organism or community that the file does not name. It holds 13 reactions and 12 genes.

- S-adenosyl-L-methionine + uroporphyrinogen-III -> H+ + S-adenosyl-L-homocysteine + precorrin-1 in the cytosol. S-adenosyl-L-methionine:uroporphyrinogen-III C-methyltransferase, no gene assigned.
- S-adenosyl-L-methionine + precorrin-1 -> S-adenosyl-L-homocysteine + precorrin-2 in the cytosol. S-adenosyl-L-methionine:precorrin-1 C-methyltransferase, no gene assigned.
- S-adenosyl-L-methionine + precorrin-2 -> H+ + S-adenosyl-L-homocysteine + precorrin-3A in the cytosol. S-Adenosyl-L-methionine:precorrin-4 C20-methyltransferase, encoded by bin_007_contig28_219005_221503_-.
- precorrin-3A + dioxygen + NADH + H+ -> precorrin-3B + H2O + NAD+ in the cytosol. precorrin-3A,NADH:oxygen oxidoreductase (20-hydroxylating), encoded by (bin_007_contig28_222197_223231_-) or (bin_007_contig28_223315_223581_-).
- S-adenosyl-L-methionine + precorrin-3B -> 2 H+ + precorrin-4 + S-adenosyl-L-homocysteine in the cytosol. S-Adenosyl-L-methionine:precorrin-3B C17-methyltransferase, encoded by (bin_007_contig28_219005_221503_-) or (bin_007_contig28_236454_236855_-).
- S-adenosyl-L-methionine + precorrin-4 -> precorrin-5 + S-adenosyl-L-homocysteine + H+ in the cytosol. S-adenosyl-L-methionine:precorrin-4 C11 methyltransferase, encoded by bin_007_contig28_226826_227545_+.
- S-adenosyl-L-methionine + precorrin-5 + H2O -> 2 H+ + precorrin-6A + S-adenosyl-L-homocysteine + acetate in the cytosol. Precorrin 5 <=> Precorrin 6X, encoded by bin_007_contig4_10522_11829_-.
- precorrin-6A + NADPH + H+ -> precorrin-6B + NADP+ in the cytosol. precorrin-6Y:NADP+ oxidoreductase, encoded by bin_007_contig28_226116_226829_+.
- S-adenosyl-L-methionine + precorrin-6B + H+ -> precorrin-7 + S-adenosyl-L-homocysteine + CO2 in the cytosol. RXN-13824, no gene assigned.
- S-adenosyl-L-methionine + precorrin-7 -> precorrin-8x + S-adenosyl-L-homocysteine + 2 H+ in the cytosol. RXN-13826, no gene assigned.
- H+ + precorrin-8x -> hydrogenobyrinate in the cytosol. Precorrin 8X 11,12-methylmutase, encoded by bin_007_contig28_221567_222193_-.
- hydrogenobyrinate + 2 L-glutamine + 2 ATP + 2 H2O -> 2 H+ + 2 L-glutamate + hydrogenobyrinate a,c-diamide + 2 ADP + 2 phosphate in the cytosol. rxn06887, encoded by (bin_007_contig28_235045_236346_-) or (bin_007_contig28_234441_234971_-).
- hydrogenobyrinate a,c-diamide + Co2+ + ATP + H2O -> 3 H+ + cob(II)yrinate a,c-diamide + ADP + phosphate in the cytosol. hydrogenobyrinic-acid-a,c-diamide:cobalt cobalt-ligase (ADP-forming), encoded by (bin_007_contig28_213600_216911_+) or (bin_007_contig28_216787_217392_+).